Path2Models BMID000000141408: Arachidonic acid metabolism
Organism: Thioalkalimicrobium cyclicum (strain DSM 14477 / JCM 11371 / ALM1)
1 reaction and 1 gene.
The model assigns no subsystems; reactions are grouped by the KEGG pathway of their KEGG reaction, so a group may be only a fragment of its pathway. Arrows are two-way because the pipeline did not curate directions.

1. (5-Glutamyl)-peptide:amino-acid 5-glutamyltransferase (MNXR59551_i), EC 2.3.2.2
   H(+) + an L-amino acid + leukotriene C4 <=> 5-L-glutamyl amino acid + leukotriene D4  (intracellular)
   Genes: Thicy_0294